One subsystem of filtered-Reactions.tbl (DriesClose/Validation-PaRMMoSaHN), a genome-scale metabolic model of an organism or community that the file does not name: 12 reactions and 5 genes.

reaction | equation | compartment | EC | gene rule | PMID
L-Tryptophan:2-oxoglutarate aminotransferase | 2-Oxoglutarate + L-Tryptophan <-> L-Glutamate + Indolepyruvate | cytosol | 2.6.1.1, 2.6.1.57, 2.6.1.27 | BCPNCO_02110 or BCPNCO_09390 | -
5-Hydroxy-L-tryptophan:2-oxoglutarate aminotransferase | 2-Oxoglutarate + 5-Hydroxy-L-tryptophan <-> L-Glutamate + 5-Hydroxyindolepyruvate | cytosol | 2.6.1.1, 2.6.1.57, 2.6.1.27 | BCPNCO_02110 or BCPNCO_09390 | -
Indolelactate:NAD+ oxidoreductase | NAD + Indolelactate <-> H+ + NADH + Indolepyruvate | cytosol | 1.1.1.110, 1.1.1.222 | BCPNCO_08010 or BCPNCO_13810 | -
Phenyllactate:NAD+ oxidoreductase | NAD + PLCT <-> H+ + NADH + Phenylpyruvate | cytosol | 1.1.1.110, 1.1.1.222 | BCPNCO_08010 or BCPNCO_13810 | -
Phenyllactate:NADP+ oxidoreductase | NADP + PLCT <-> H+ + NADPH + Phenylpyruvate | cytosol | 1.1.1.110, 1.1.1.222 | BCPNCO_08010 or BCPNCO_13810 | -
4-hydroxyphenyllactate:NAD+ oxidoreductase | NAD + HPL <-> H+ + NADH + p-hydroxyphenylpyruvate | cytosol | 1.1.1.110, 1.1.1.222 | BCPNCO_08010 or BCPNCO_13810 | -
(R)-3-(4-hydroxyphenyl)lactate:NAD+ 2-oxidoreductase | NAD + (R)-3-(4-Hydroxyphenyl)lactate <-> H+ + NADH + p-hydroxyphenylpyruvate | cytosol | 1.1.1.110, 1.1.1.222 | BCPNCO_08010 or BCPNCO_13810 | -
4-Hydroxyphenyllactate:NADP+ oxidoreductase | NADP + HPL <-> H+ + NADPH + p-hydroxyphenylpyruvate | cytosol | 1.1.1.110, 1.1.1.222 | BCPNCO_08010 or BCPNCO_13810 | -
(R)-3-(4-hydroxyphenyl)lactate:NADP+ 2-oxidoreductase | NADP + (R)-3-(4-Hydroxyphenyl)lactate <-> H+ + NADPH + p-hydroxyphenylpyruvate | cytosol | 1.1.1.110, 1.1.1.222 | BCPNCO_08010 or BCPNCO_13810 | -
3-(aryl)acrylate reductase | ETF-Reduced + (E)-Cinnamate -> H+ + ETF-Oxidized + Phenylpropanoate | cytosol | 1.3.8.15 | BCPNCO_13900 | -
3-(aryl)acrylate reductase | ETF-Reduced + (2E)-3-(1H-indol-3-yl)prop-2-enoate -> H+ + ETF-Oxidized + 3-(1H-indol-3-yl)propanoate | cytosol | 1.3.8.15 | BCPNCO_13900 | -
3-(aryl)acrylate reductase | ETF-Reduced + 4-Coumarate -> H+ + ETF-Oxidized + Phloretate | cytosol | 1.3.8.15 | BCPNCO_13900 | -

Subsystem: L-tyrosine degradation V (Stickland reaction)